Pathway: Sulfur metabolism - Aeromonas hydrophila ML09-119
KEGG pathway ahy00920
Organism: Aeromonas hydrophila ML09-119 (Prokaryotes > Bacteria > other Gammaproteobacteria > Aeromonas)
Genes are placed on KEGG's reference pathway by orthology. The organism may not use every step.
Class: Metabolism > Energy metabolism

## Assimilatory sulfate reduction, sulfate => H2S (module M00176, complete in this genome)
(1) Sulfate <=> Adenylyl sulfate. ATP + Sulfate <=> Diphosphate + Adenylyl sulfate (R00529, EC 2.7.7.4). Catalysed by sulfate adenylyltransferase subunit 1: cysN (AHML_18875); sulfate adenylyltransferase subunit 2: AHML_18880.
(2) Adenylyl sulfate => 3'-Phosphoadenylyl sulfate. ATP + Adenylyl sulfate <=> ADP + 3'-Phosphoadenylyl sulfate (R00509, EC 2.7.1.25). Catalysed by adenylylsulfate kinase: AHML_18865.
(3) 3'-Phosphoadenylyl sulfate => Sulfite. Thioredoxin + 3'-Phosphoadenylyl sulfate <=> Thioredoxin disulfide + Sulfite + Adenosine 3',5'-bisphosphate (R02021, EC 1.8.4.8). Catalysed by phosphoadenosine phosphosulfate reductase: AHML_18010.
(4) Sulfite <=> Hydrogen sulfide. Hydrogen sulfide + 3 NADP+ + 3 H2O <=> Sulfite + 3 NADPH + 3 H+ (R00858, EC 1.8.1.2). Catalysed by sulfite reductase (NADPH) flavoprotein alpha-component: AHML_18000; sulfite reductase (NADPH) hemoprotein beta-component: AHML_18005; anaerobic sulfite reductase subunit C: AHML_13695; anaerobic sulfite reductase subunit A: AHML_13685; anaerobic sulfite reductase subunit B: AHML_13690.

## Cysteine biosynthesis, serine => cysteine (module M00021, complete in this genome)
(1) L-Serine => O-Acetyl-L-serine. L-Serine + Acetyl-CoA <=> O-Acetyl-L-serine + CoA (R00586, EC 2.3.1.30). Catalysed by serine O-acetyltransferase: cysE (AHML_00990).
(2) O-Acetyl-L-serine + Hydrogen sulfide => L-Cysteine. O-Acetyl-L-serine + Hydrogen sulfide <=> L-Cysteine + Acetate (R00897, EC 2.5.1.47). Catalysed by cysteine synthase: AHML_16375.

## Further reactions
- 3-(Methylthio)propanoate => 3-(Methylthio)propanoyl-CoA. ATP + 3-(Methylthio)propanoate + CoA <=> AMP + Diphosphate + 3-(Methylthio)propanoyl-CoA (R10820, EC 6.2.1.44). Catalysed by 3-(methylthio)propionyl---CoA ligase: AHML_12100.
- Hydrogen sulfide => Sulfur. Hydrogen sulfide + 2 Ferricytochrome c <=> Sulfur + 2 Ferrocytochrome c + 2 H+ (R09499, EC 1.8.2.3). Catalysed by cytochrome subunit of sulfide dehydrogenase: AHML_14645.
- 3'-Phosphoadenylyl sulfate => Adenylyl sulfate. 3'-Phosphoadenylyl sulfate + H2O <=> Adenylyl sulfate + Orthophosphate (R00508, EC 3.1.3.7). Catalysed by 3'(2'), 5'-bisphosphate nucleotidase: AHML_02990, AHML_18550.
- Sulfite <=> Hydrogen sulfide. Sulfite + 3 NADH + 3 H+ <=> Hydrogen sulfide + 3 NAD+ + 3 H2O (R10146). Catalysed by anaerobic sulfite reductase subunit C: AHML_13695; anaerobic sulfite reductase subunit A: AHML_13685; anaerobic sulfite reductase subunit B: AHML_13690.
- O-Succinyl-L-homoserine + Hydrogen sulfide => Succinate + L-Homocysteine. O-Succinyl-L-homoserine + Hydrogen sulfide <=> L-Homocysteine + Succinate (R01288, EC 2.5.1.48). Catalysed by cystathionine gamma-synthase: AHML_03015.
- Thiosulfate => Sulfite. Thiosulfate + Cyanide ion <=> Sulfite + Thiocyanate (R01931, EC 2.8.1.1). Catalysed by thiosulfate sulfurtransferase: AHML_00560.
- Tetrathionate => Thiosulfate. Tetrathionate + 2 e- <=> 2 Thiosulfate (R10150). Catalysed by tetrathionate reductase subunit A: AHML_17565; tetrathionate reductase subunit B: AHML_17575; tetrathionate reductase subunit C: AHML_17570.
- L-Homoserine => O-Succinyl-L-homoserine. Succinyl-CoA + L-Homoserine <=> CoA + O-Succinyl-L-homoserine (R01777, EC 2.3.1.46). Catalysed by homoserine O-succinyltransferase/O-acetyltransferase: AHML_02520.

## Other genes on the map
- AHML_03095: sulfate-binding protein [K23163]
- AHML_03105: sulfate ABC transporter, inner membrane subunit CysT [K02046]
- AHML_03110: ABC-type sulfate transporter permease component [K02047]
- AHML_03115: sulfate/thiosulfate ABC transporter ATP-binding protein [K02045; EC 7.3.2.3]

## Modules complete in this genome
- Cysteine biosynthesis, serine => cysteine (M00021)
- Assimilatory sulfate reduction, sulfate => H2S (M00176)
- Sulfur reduction, sulfur => sulfide (M00986)
